One subsystem of output_orthofinder_from_ec042 (PaulineGHG/aucomana), a genome-scale metabolic model of an organism or community that the file does not name: 3 reactions and 3 genes.

1. inorganic pyrophosphatase
   H2O + diphosphate → H+ + 2 phosphate  (cytosol)
   Genes: UTI89_C4831

2. ribose 1,5-bisphosphokinase
   α-D-ribose 1,5-bisphosphate + ATP ⇌ 5-phospho-α-D-ribose 1-diphosphate + ADP  (cytosol)
   Genes: UTI89_C4689

3. adenine phosphoribosyltransferase
   adenine + 5-phospho-α-D-ribose 1-diphosphate → AMP + diphosphate  (cytosol)
   Genes: UTI89_C0496

Subsystem: (aminomethyl)phosphonate degradation